One subsystem of finalModels (diCenzo-GC/S_meliloti_pSymA_swapping), a genome-scale metabolic model of an organism or community that the file does not name: 11 reactions and 10 genes.
The model file names no subsystems; reactions are grouped by the subsystem or pathway that their identifiers have in BiGG, VMH, KEGG or MetaCyc, so a group may be only a fragment of its pathway.

1. ATP:pantothenate 4'-phosphotransferase, EC 2.7.1.33
   ATP + PAN <-> ADP + 4-phosphopantothenate  (cytosol)
   Genes: smc02567

2. phosphopantothenate-cysteine ligase, EC 6.3.2.5
   L-Cysteine + CTP + 4-phosphopantothenate -> PPi + CMP + (R)-4'-Phosphopantothenoyl-L-cysteine  (cytosol)
   Genes: smc01161

3. N-[(R)-4'-Phosphopantothenoyl]-L-cysteine carboxy-lyase, EC 4.1.1.36
   H+ + (R)-4'-Phosphopantothenoyl-L-cysteine -> CO2 + Phosphopantetheine  (cytosol)
   Genes: smc01161 and smc01161

4. ATP:pantetheine-4'-phosphate adenylyltransferase, EC 2.7.7.3
   ATP + Phosphopantetheine <-> PPi + Dephospho-CoA  (cytosol)
   Genes: smc01209

5. ATP:dephospho-CoA 3'-phosphotransferase, EC 2.7.1.24
   ATP + Dephospho-CoA -> ADP + CoA  (cytosol)
   Genes: smc02790

6. 4 Phosphopantothenate L cysteine ligase, EC 6.3.2.5, 6.3.2.51
   ATP + L-Cysteine + 4-phosphopantothenate -> PPi + (R)-4'-Phosphopantothenoyl-L-cysteine + AMP  (cytosol)
   Genes: smc01161

7. CoA:apo-[acyl-carrier-protein] pantetheinephosphotransferase, EC 2.7.8.-, 2.7.8.7
   CoA + apo-ACP <-> ACP + Adenosine 3-5-bisphosphate  (cytosol)
   Genes: smc02654

8. 2,3-Dihydroxy-3-methylbutanoate:NADP+ oxidoreductase (isomerizing), EC 1.1.1.86
   H+ + NADPH + ALCTT <-> NADP + 2,3-Dihydroxy-isovalerate  (cytosol)
   Genes: smc04346

9. 2,3-Dihydroxy-3-methylbutanoate hydro-lyase, EC 4.2.1.9
   2,3-Dihydroxy-isovalerate -> H2O + 3-Methyl-2-oxobutanoate  (cytosol)
   Genes: smc04144 or smc04045

10. 5,10-Methylenetetrahydrofolate:3-methyl-2-oxobutanoate, EC 2.1.2.11
   H2O + 3-Methyl-2-oxobutanoate + 5-10-Methylenetetrahydrofolate <-> Tetrahydrofolate + 2-Dehydropantoate  (cytosol)
   Genes: smc01881 or smb20821

11. Pantoate NADP 2 oxidoreductase, EC 1.1.1.169
   NADP + Pantoate <-> H+ + NADPH + 2-Dehydropantoate  (cytosol)
   Genes: smc04346

Genes: smc02790, smc01161, smc04144, smc04045, smc02567, smc02654, smc04346, smc01881, smb20821, smc01209

Subsystem: Pantothenate and CoA biosynthesis